1249655.3 (emmamglass/Bacterial_Pathogens_GENRE_Database): Citrate cycle (TCA cycle)
Organism: Ehrlichia chaffeensis str. Saint Vincent
12 reactions and 13 genes.
The model file names no subsystems; reactions are grouped by the subsystem or pathway that their identifiers have in BiGG, VMH, KEGG or MetaCyc, so a group may be only a fragment of its pathway.
Identifiers like ech:ECH_0979 are KEGG genes, often of other species, which seem to stand in for this genome's matching genes.

1. Succinate Thiokinase (rxn28991_c), EC 6.2.1.5
   Succinate + ATP + CoA <-> ADP + Phosphate + Succinyl-CoA  (cytosol)
   Genes: ech:ECH_0979 or ech:ECH_0980

2. 2-oxoacid dehydrogenase family protein (rxn31235_c), EC 2.3.1.61
   Succinyl-CoA + Dihydrolipoamide-E <-> S-Succinyldihydrolipoamide-E + CoA  (cytosol)
   Genes: ech:ECH_1065

3. 2-oxoglutarate dehydrogenase E1 component, putative / oxoglutarate decarboxylase, putative / alpha-ketoglutaric dehydrogenase, putative (rxn31243_c), EC 1.2.4.2
   3-Carboxy-1-hydroxypropyl-ThPP + Enzyme N6-(lipoyl)lysine <-> S-Succinyldihydrolipoamide-E + TPP  (cytosol)
   Genes: ech:ECH_0832

4. 2-Oxoglutarate Dehydrogenase E1 Component, Putative / Oxoglutarate Decarboxylase, Putative / Alpha-Ketoglutaric Dehydrogenase, Putative (rxn31217_c), EC 1.2.4.2
   2-Oxoglutarate + TPP + H+ -> 3-Carboxy-1-hydroxypropyl-ThPP + CO2  (cytosol)
   Genes: ech:ECH_0832

5. Complex_II (rxn30643_c), EC 1.3.5.1
   Q + Succinate <-> Fumarate + QH2  (cytosol)
   Genes: ech:ECH_0917 or ech:ECH_0316 or ech:ECH_0918 or ech:ECH_0315

6. Fumarate Hydratase (rxn33856_c), EC 4.2.1.2
   L-Malate <-> H2O + Fumarate  (cytosol)
   Genes: ech:ECH_0376

7. Malate Dehydrogenase (Nad) (rxn34245_c), EC 1.1.1.299, 1.1.1.37
   L-Malate + NAD <-> NADH + Oxaloacetate + H+  (cytosol)
   Genes: ech:ECH_0641

8. Citrate Synthase (rxn34204_c), EC 2.3.3.1, 2.3.3.16, 2.3.3.3
   H2O + Acetyl-CoA + Oxaloacetate -> CoA + H+ + Citrate  (cytosol)
   Genes: echv:ECHSTV_0956

9. Aconitate Hydratase (rxn33231_c), EC 4.2.1.3, 4.2.1.4
   Citrate <-> H2O + cis-Aconitate  (cytosol)
   Genes: ech:ECH_1031

10. Aconitate Hydratase, Cytoplasmic, Putative / Citrate Hydro-Lyase/Aconitase, Putative (rxn34304_c), EC 4.2.1.3
   cis-Aconitate + H2O <-> Isocitrate  (cytosol)
   Genes: ech:ECH_1031

11. Isocitrate:Nadp+ Oxidoreductase (rxn32171_c), EC 1.1.1.42
   NADP + Isocitrate <-> NADPH + H+ + Oxalosuccinate  (cytosol)
   Genes: ech:ECH_1114

12. IDH (ambiguous) (rxn25051_c), EC 1.1.1.42, 4.1.1.-
   Oxalosuccinate + H+ -> CO2 + 2-Oxoglutarate  (cytosol)
   Genes: ech:ECH_1114

Genes: ech:ECH_0979, ech:ECH_0980, ech:ECH_0917, ech:ECH_0316, ech:ECH_0918, ech:ECH_0315, ech:ECH_1031, ech:ECH_0641, ech:ECH_1114, echv:ECHSTV_0956, ech:ECH_0832, ech:ECH_1065, ech:ECH_0376